Glyoxylate and dicarboxylate metabolism - Mycobacteroides abscessus ATCC 19977
KEGG pathway mab00630
Organism: Mycobacteroides abscessus ATCC 19977 (Prokaryotes > Bacteria > Actinomycetota > Mycobacteroides)
Genes are placed on KEGG's reference pathway by orthology. The organism may not use every step.
Class: Metabolism > Carbohydrate metabolism

[Propanoyl-CoA metabolism, propanoyl-CoA => succinyl-CoA (module M00741, complete in this genome)]
Step 1: Propanoyl-CoA => (S)-Methylmalonyl-CoA. ATP + Propanoyl-CoA + HCO3- <=> ADP + Orthophosphate + (S)-Methylmalonyl-CoA (R01859, EC 6.4.1.3). Catalysed by acetyl-CoA/propionyl-CoA/long-chain acyl-CoA carboxylase, biotin carboxylase, biotin carboxyl carrier protein: MAB_3643; acetyl-CoA/propionyl-CoA carboxylase carboxyl transferase subunit: MAB_1876c; propionyl-CoA/long-chain acyl-CoA carboxylase carboxyl transferase subunit: MAB_3631; acyl-CoA carboxylase epsilon subunit: MAB_3632.
Step 2: (S)-Methylmalonyl-CoA => (R)-Methylmalonyl-CoA. (R)-Methylmalonyl-CoA <=> (S)-Methylmalonyl-CoA (R02765, EC 5.1.99.1). Catalysed by methylmalonyl-CoA/ethylmalonyl-CoA epimerase: MAB_1462c.
Step 3: (R)-Methylmalonyl-CoA <=> Succinyl-CoA (R00833, EC 5.4.99.2). Catalysed by methylmalonyl-CoA mutase: MAB_2711c, MAB_2712c.

[Glyoxylate cycle (module M00012, partly present)]
Step 1: Acetyl-CoA + Oxaloacetate <=> Citrate. Citrate + CoA <=> Acetyl-CoA + H2O + Oxaloacetate (R00351, EC 2.3.3.1, 2.3.3.5). Catalysed by citrate synthase: MAB_0932c, MAB_0944, MAB_4619.
Step 2: Citrate <=> cis-Aconitate. Citrate <=> cis-Aconitate + H2O (R01325, EC 4.2.1.3). Catalysed by aconitate hydratase: MAB_2730.
Step 3: cis-Aconitate <=> Isocitrate. Isocitrate <=> cis-Aconitate + H2O (R01900, EC 4.2.1.3). Catalysed by aconitate hydratase: MAB_2730.
Step 4: Isocitrate => Glyoxylate. Isocitrate <=> Succinate + Glyoxylate (R00479, EC 4.1.3.1). Catalysed by isocitrate/methylisocitrate lyase: MAB_4095c.
Step 5: Acetyl-CoA + Glyoxylate <=> (S)-Malate. (S)-Malate + CoA <=> Acetyl-CoA + H2O + Glyoxylate (R00472, EC 2.3.3.9). Catalysed by malate synthase: MAB_2409c.
Step 6: (S)-Malate <=> Oxaloacetate. Reaction R00342. No gene is listed for this step.

[Further reactions]
- Acetyl-CoA => Acetoacetyl-CoA. 2 Acetyl-CoA <=> CoA + Acetoacetyl-CoA (R00238, EC 2.3.1.9). Catalysed by acetyl-CoA C-acetyltransferase: MAB_1463, MAB_3826c, MAB_4169, MAB_4442c, MAB_0850, MAB_0600, MAB_0612c, MAB_1192c, MAB_2042c.
- (2S)-Ethylmalonyl-CoA <=> (2R)-Ethylmalonyl-CoA (R09979, EC 5.1.99.1). Catalysed by methylmalonyl-CoA/ethylmalonyl-CoA epimerase: MAB_1462c.
- 2-Phosphoglycolate => Glycolate. 2-Phosphoglycolate + H2O <=> Glycolate + Orthophosphate (R01334, EC 3.1.3.18). Catalysed by phosphoglycolate phosphatase: MAB_4879c, MAB_1901c.
- Glycolate + Oxygen <=> Glyoxylate + Hydrogen peroxide (R00475, EC 1.1.3.15). Catalysed by glycolate dehydrogenase FAD-linked subunit: MAB_1407c.
- Hydrogen peroxide => Oxygen. 2 Hydrogen peroxide <=> Oxygen + 2 H2O (R00009, EC 1.11.1.6). Catalysed by catalase: MAB_2530c, MAB_0351, MAB_1842c.
- Glycine => L-Serine. 5,10-Methylenetetrahydrofolate + Glycine + H2O <=> Tetrahydrofolate + L-Serine (R00945, EC 2.1.2.1). Catalysed by glycine hydroxymethyltransferase: MAB_1236.
- Glycine => Ammonia. Glycine + Tetrahydrofolate + NAD+ <=> 5,10-Methylenetetrahydrofolate + Ammonia + CO2 + NADH + H+ (R01221, EC 1.4.1.27). Catalysed by glycine cleavage system P protein (glycine dehydrogenase): MAB_2407; dihydrolipoyl dehydrogenase: MAB_0894c, MAB_4127c; glycine cleavage system T protein (aminomethyltransferase): MAB_1949; glycine cleavage system H protein: MAB_2402.
- Oxalate => Formate. Oxalate <=> Formate + CO2 (R00522, EC 4.1.1.2). Catalysed by oxalate decarboxylase: MAB_4766.
- Formate <=> CO2. Formate + NAD+ <=> H+ + CO2 + NADH (R00519, EC 1.17.1.9). Catalysed by formate dehydrogenase: MAB_0999.
- 2-Oxoglutarate + Glyoxylate => 2-Hydroxy-3-oxoadipate. 2-Hydroxy-3-oxoadipate + CO2 <=> 2-Oxoglutarate + Glyoxylate (R00474, EC 2.2.1.5). Catalysed by multifunctional 2-oxoglutarate metabolism enzyme: MAB_1393c.
- Glycolate => Glyoxylate. Glycolate + Acceptor <=> Glyoxylate + Reduced acceptor (R00476, EC 1.1.99.14). Catalysed by glycolate dehydrogenase FAD-linked subunit: MAB_1407c.
- L-Glutamate => L-Glutamine. ATP + L-Glutamate + Ammonia <=> ADP + Orthophosphate + L-Glutamine (R00253, EC 6.3.1.2). Catalysed by glutamine synthetase: MAB_1920, MAB_1933c.
- D-Glycerate => 2-Phospho-D-glycerate. D-Glycerate + ATP <=> 2-Phospho-D-glycerate + ADP (R08572, EC 2.7.1.165). Catalysed by glycerate 2-kinase: MAB_1956.
- Acetate => Acetyl-CoA. ATP + Acetate + CoA <=> AMP + Diphosphate + Acetyl-CoA (R00235, EC 6.2.1.1). Catalysed by acetyl-CoA synthetase: MAB_0425c.
- N-Formylderivatives => Formate. Formamide + H2O <=> Formate + Ammonia (R00524, EC 3.5.1.49). Catalysed by formamidase: MAB_0587.
- N-Formylderivatives => Formate. 10-Formyltetrahydrofolate + H2O <=> Formate + Tetrahydrofolate (R00944, EC 3.5.1.10). Catalysed by formyltetrahydrofolate deformylase: MAB_1306.
- meso-Tartaric acid <=> 2-Hydroxy-3-oxosuccinate. meso-Tartaric acid + NAD+ <=> 2-Hydroxy-3-oxosuccinate + NADH + H+ (R02545, EC 1.1.1.93). Catalysed by tartrate dehydrogenase/decarboxylase / D-malate dehydrogenase: MAB_4419.
- (R,R)-Tartaric acid <=> 2-Hydroxy-3-oxosuccinate. (R,R)-Tartaric acid + NAD+ <=> 2-Hydroxy-3-oxosuccinate + NADH + H+ (R06180, EC 1.1.1.93). Catalysed by tartrate dehydrogenase/decarboxylase / D-malate dehydrogenase: MAB_4419.

[Compounds on the reference map, across all species]
Oxygen; CO2; Ammonia; Pyruvate; Acetyl-CoA; L-Glutamate; 2-Oxoglutarate; Hydrogen peroxide; Acetate; Oxaloacetate; Glycine; Succinate; Glyoxylate; Formate; L-Glutamine; L-Serine; Succinyl-CoA; Propanoyl-CoA; Glycerone phosphate; Butanoyl-CoA; (S)-Malate; Citrate; Glycolate; Hydroxypyruvate; 3-Phospho-D-glycerate; Oxalate; D-Glycerate; Glycolaldehyde; Isocitrate; Oxalyl-CoA; Acetoacetyl-CoA; cis-Aconitate; meso-Tartaric acid; 2-Phospho-D-glycerate; (S)-Methylmalonyl-CoA; Formyl-CoA; Crotonoyl-CoA; Pentanoyl-CoA; (R,R)-Tartaric acid; Dihydroxyfumarate; 2-Phosphoglycolate; 4-Hydroxy-2-oxoglutarate; 2-Hydroxy-3-oxopropanoate; D-Ribulose 1,5-bisphosphate; (R)-Methylmalonyl-CoA; Ethylene glycol; Mesaconate; 3-Ethylmalate; 3-Oxalomalate; 3-Propylmalate; Formyl phosphate; 2-Hydroxy-3-oxoadipate; 2-Hydroxy-3-oxosuccinate; trans-2,3-Epoxysuccinate; (R)-3-Hydroxybutanoyl-CoA; L-threo-3-Methylaspartate; L-Malyl-CoA; L-erythro-3-Methylmalyl-CoA; 2-Methylfumaryl-CoA; N-Formylderivatives; (2S)-Ethylmalonyl-CoA; (2S)-Methylsuccinyl-CoA; (2R)-Ethylmalonyl-CoA; D-Ribulose 1-phosphate

[Modules complete in this genome]
- Propanoyl-CoA metabolism, propanoyl-CoA => succinyl-CoA (M00741)
- Glycine cleavage system (M00621)

[Related pathways]
- Glycolysis / Gluconeogenesis; Citrate cycle (TCA cycle); Pentose phosphate pathway; Ascorbate and aldarate metabolism; Fatty acid degradation; Purine metabolism; Alanine, aspartate and glutamate metabolism; Glycine, serine and threonine metabolism; Pyruvate metabolism; Carbon fixation by Calvin cycle; Vitamin B6 metabolism; Nitrogen metabolism
